A KEGG organism pathway
Organism: Lachnospiraceae bacterium JLR.KK008 (Prokaryotes > Bacteria > Clostridia > unclassified Lachnospiraceae)
Projected from a reference pathway through KEGG orthologs, so not all of it need apply to this organism.
Only part of this genome's gene assignments is listed here.

## Reactions
  2-Hydroxymuconate <=> gamma-Oxalocrotonate (R03966, EC 5.3.2.6). Catalysed by 4-oxalocrotonate tautomerase: dmpI (V1224_01320).
  (S)-3-Hydroxybutanoyl-CoA => Acetoacetyl-CoA. (S)-3-Hydroxybutanoyl-CoA + NADP+ <=> Acetoacetyl-CoA + NADPH + H+ (R01976, EC 1.1.1.157). Catalysed by 3-hydroxybutyryl-CoA dehydrogenase: V1224_04050.

The pathway described above: Benzoate degradation - Lachnospiraceae bacterium JLR.KK008
KEGG pathway lbp00362
Class: Metabolism > Xenobiotics biodegradation and metabolism
